One subsystem of Path2Models BMID000000141371, a genome-scale metabolic model of Nitrosococcus watsoni (strain C-113): 25 reactions and 21 genes.
The model assigns no subsystems; reactions are grouped by the KEGG pathway of their KEGG reaction, so a group may be only a fragment of its pathway. Arrows are two-way because the pipeline did not curate directions.

1. 5,10-Methylenetetrahydrofolate:dUMP C-methyltransferase, EC 2.1.1.45
   (6R)-5,10-methylenetetrahydrofolate + dUMP <-> dTMP + dihydrofolate(2-)  (intracellular)
   Genes: Nwat_0332 or MetaCyc_GHXU_338_MONOMER

2. 5,6,7,8-tetrahydrofolate:NAD+ oxidoreductase, EC 1.5.1.3
   H(+) + NADH(2-) + dihydrofolate(2-) <-> (6S)-5,6,7,8-tetrahydrofolate + NAD(+)  (intracellular)
   Genes: Nwat_0333

3. dihydrofolate:NAD+ oxidoreductase, EC 1.5.1.3
   H(+) + NADH(2-) + folate <-> dihydrofolate(2-) + NAD(+)  (intracellular)
   Genes: Nwat_0333

4. 5,6,7,8-tetrahydrofolate:NADP+ oxidoreductase, EC 1.5.1.3
   H(+) + dihydrofolate(2-) + NADPH <-> NADP(+) + (6S)-5,6,7,8-tetrahydrofolate  (intracellular)
   Genes: Nwat_0333 or MetaCyc_GHXU_339_MONOMER

5. dihydrofolate:NADP+ oxidoreductase, EC 1.5.1.3
   H(+) + NADPH + folate <-> dihydrofolate(2-) + NADP(+)  (intracellular)
   Genes: Nwat_0333

6. 5-methyltetrahydrofolate:NADP+ oxidoreductase, EC 1.5.1.20, 1.7.99.5
   H(+) + (6R)-5,10-methylenetetrahydrofolate + NADPH <-> 5-methyltetrahydrofolate(2-) + NADP(+)  (intracellular)
   Genes: Nwat_0436

7. 5-Methyltetrahydrofolate:L-homocysteine S-methyltransferase, EC 2.1.1.13, 2.1.1.14
   L-methionine zwitterion + (6S)-5,6,7,8-tetrahydrofolate <-> homocysteine zwitterion + 5-methyltetrahydrofolate(2-)  (intracellular)
   Genes: Nwat_1090 or Nwat_1377 or MetaCyc_GHXU_1114_MONOMER

8. 5-methyltetrahydrofolate:NAD+ oxidoreductase, EC 1.5.1.20
   H(+) + NADH(2-) + (6R)-5,10-methylenetetrahydrofolate <-> 5-methyltetrahydrofolate(2-) + NAD(+)  (intracellular)
   Genes: Nwat_0436 or MetaCyc_GHXU_443_MONOMER

9. 5-methyltetrahydrofolate:ferredoxin oxidoreductase, EC 1.5.7.1
   2 H(+) + 2 reduced ferredoxin + (6R)-5,10-methylenetetrahydrofolate <-> 2 oxidized ferredoxin + 5-methyltetrahydrofolate(2-)  (intracellular)
   Genes: Nwat_0436

10. Trimethylsulfonium:tetrahydrofolate N-methyltransferase, EC 2.1.1.19
   H(+) + 5-methyltetrahydrofolate(2-) + dimethyl sulfide <-> trimethylsulfonium + (6S)-5,6,7,8-tetrahydrofolate  (intracellular)

11. 10-Formyltetrahydrofolate:5'-phosphoribosylglycinamide formyltransferase, EC 2.1.2.2
   H(+) + N(2)-formyl-N(1)-(5-phospho-D-ribosyl)glycinamide(2-) + (6S)-5,6,7,8-tetrahydrofolate <-> 10-formyltetrahydrofolate(2-) + N(1)-(5-phospho-D-ribosyl)glycinamide(1-)  (intracellular)
   Genes: Nwat_1841 or Nwat_1984 or MetaCyc_GHXU_1878_MONOMER

12. 10-Formyltetrahydrofolate:5'-phosphoribosyl-5-amino-4-imidazolecarboxamide formyltransferase, EC 2.1.2.3
   10-formyltetrahydrofolate(2-) + 5-amino-1-(5-phospho-D-ribosyl)imidazole-4-carboxamide(2-) <-> 5-formamido-1-(5-phospho-D-ribosyl)imidazole-4-carboxamide(2-) + (6S)-5,6,7,8-tetrahydrofolate  (intracellular)
   Genes: Nwat_1984 or Nwat_1841 or MetaCyc_GHXU_2024_MONOMER

13. 5,10-Methylenetetrahydrofolate:glycine hydroxymethyltransferase, EC 2.1.2.1
   (6R)-5,10-methylenetetrahydrofolate + H2O + glycine <-> L-serine + (6S)-5,6,7,8-tetrahydrofolate  (intracellular)
   Genes: Nwat_1071 or Nwat_2590 or MetaCyc_GHXU_1095_MONOMER

14. S-aminomethyldihydrolipoylprotein:(6S)-tetrahydrofolate aminomethyltransferase (ammonia-forming), EC 2.1.2.10
   NH4(+) + dihydrolipoylprotein + (6R)-5,10-methylenetetrahydrofolate <-> (6S)-5,6,7,8-tetrahydrofolate + S(8)-aminomethyldihydrolipoylprotein  (intracellular)
   Genes: Nwat_2590 or Nwat_1071

15. 10-Formyltetrahydrofolate amidohydrolase, EC 3.5.1.10
   H2O + 10-formyltetrahydrofolate(2-) <-> H(+) + formate + (6S)-5,6,7,8-tetrahydrofolate  (intracellular)
   Genes: Nwat_1317 or MetaCyc_GHXU_1341_MONOMER

16. Formate:tetrahydrofolate ligase (ADP-forming), EC 3.5.4.9, 6.3.4.3
   ATP + formate + (6S)-5,6,7,8-tetrahydrofolate <-> 10-formyltetrahydrofolate(2-) + ADP + phosphate  (intracellular)
   Genes: Nwat_1841 or Nwat_1984 or MetaCyc_GHXU_2122_MONOMER

17. 5,10-Methenyltetrahydrofolate 5-hydrolase (decyclizing), EC 3.5.4.9, 6.3.4.3
   H2O + (6R)-5,10-methenyltetrahydrofolate <-> H(+) + 10-formyltetrahydrofolate(2-)  (intracellular)
   Genes: Nwat_2080 or MetaCyc_GHXU_2122_MONOMER

18. 10-Formyltetrahydrofolate:L-methionyl-tRNA N-formyltransferase, EC 2.1.2.9
   (6S)-5,6,7,8-tetrahydrofolate + N-formylmethionyl-tRNA(fMet) <-> 10-formyltetrahydrofolate(2-) + Met-tRNA(Met)  (intracellular)
   Genes: Nwat_3072

19. R04326, EC 2.1.2.2
   H2O + N(1)-(5-phospho-D-ribosyl)glycinamide(1-) + (6R)-5,10-methenyltetrahydrofolate <-> 2 H(+) + N(2)-formyl-N(1)-(5-phospho-D-ribosyl)glycinamide(2-) + (6S)-5,6,7,8-tetrahydrofolate  (intracellular)
   Genes: Nwat_1841

20. 5,6,7,8-tetrahydrofolate:NAD+ oxidoreductase, EC 1.5.1.3
   2 H(+) + 2 NADH(2-) + folate <-> (6S)-5,6,7,8-tetrahydrofolate + 2 NAD(+)  (intracellular)
   Genes: Nwat_0333

21. 5,10-methylenetetrahydrofolate:NAD+ oxidoreductase, EC 1.5.1.15, 1.5.1.5
   (6R)-5,10-methylenetetrahydrofolate + NAD(+) <-> NADH(2-) + (6R)-5,10-methenyltetrahydrofolate  (intracellular)
   Genes: Nwat_2080 or MetaCyc_GHXU_2122_MONOMER

22. 5,10-methylenetetrahydrofolate:NADP+ oxidoreductase, EC 1.5.1.5
   (6R)-5,10-methylenetetrahydrofolate + NADP(+) <-> (6R)-5,10-methenyltetrahydrofolate + NADPH  (intracellular)
   Genes: Nwat_2080 or MetaCyc_GHXU_2122_MONOMER

23. S-Aminomethyldihydrolipoylprotein:(6S)-tetrahydrofolate aminomethyltransferase (ammonia-forming), EC 2.1.2.10
   H2O + (6R)-5,10-methenyltetrahydrofolate <-> H(+) + 5-Formyltetrahydrofolate  (intracellular)
   Genes: Nwat_2590

24. 5,6,7,8-tetrahydrofolate:NADP+ oxidoreductase, EC 1.5.1.3
   2 H(+) + 2 NADPH + folate <-> 2 NADP(+) + (6S)-5,6,7,8-tetrahydrofolate  (intracellular)
   Genes: Nwat_0333

25. 5,10-Methylenetetrahydrofolate:D-alanine 2-hydroxymethyltransferase, EC 2.1.2.7
   D-alanine zwitterion + (6R)-5,10-methylenetetrahydrofolate + H2O <-> 2-methylserine zwitterion + (6S)-5,6,7,8-tetrahydrofolate  (intracellular)
   Genes: Nwat_1071 or Nwat_2590

Subsystem: One carbon pool by folate